SRR9222096.asm1 (Gibbons-Lab/2021_microbiome_course_data): Energy Production and Conversion
Organism: an organism or community that the file does not name
6 reactions and 5 genes.
The model file names no subsystems; reactions are grouped by the subsystem or pathway that their identifiers have in BiGG, VMH, KEGG or MetaCyc, so a group may be only a fragment of its pathway.

- H+ + Pyruvate + Thiamine diphosphate -> CO2 + Hydroxy ethyl Thiamin diphosphate in the cytosol. Acetolactate synthase (EC 2.2.1.6), encoded by k141_177_64. MetaNetX MNXR95272.
- Isocitrate + NADP+ <-> H+ + NADPH + Oxalosuccinate in the cytosol. Isocitrate:NADP+ oxidoreductase (decarboxylating), encoded by k141_65_38.
- H+ + Oxalosuccinate -> 2-Oxoglutarate + CO2 in the cytosol. Oxalosuccinate carboxy-lyase (2-oxoglutarate-forming), encoded by k141_65_38.
- ATP + Sedoheptulose 7-phosphate -> ADP + Sedoheptulose 1,7-bisphosphate + H+ in the cytosol. Phosphofructokinase (s7p), encoded by k141_73_98.
- H2O + Menaquinone 7 + Pyruvate -> Acetate + CO2 + Menaquinol 7 in the cytosol. Pyruvate:menaquinone oxidoreductase, encoded by k141_65_126.
- FAD + 2 H+ + Menaquinone 7 + Succinate -> FADH2 + Fumarate + Menaquinol 7 in the cytosol. Succinate dehydrogenase dehydrogenase (menaquinone 8 as acceptor), encoded by k141_50_57.